One subsystem of ReBMPyr (HelgeMonsson/MasterThesis), a genome-scale metabolic model of Escherichia coli str. K-12 substr. MG1655: 248 reactions and 26 genes (part 2 of 2).
The model file names no subsystems; reactions are grouped by the subsystem or pathway that their identifiers have in BiGG, VMH, KEGG or MetaCyc, so a group may be only a fragment of its pathway.

126. Apolipoprotein N-acyltransferase (phosphatidylethanolamine, periplasm)
   Applipoprotein + Phosphatidylethanolamine (dihexadecanoyl, n-C16:0) → 2-Acyl-sn-glycero-3-phosphoethanolamine (n-C16:0) + Lipoprotein  (periplasm)
   Genes: lpp [b1677] and lnt [b0657]

127. Aldose reductase (acetol)
   Acetol cytosol + H+ + Nicotinamide adenine dinucleotide - reduced → (R)-Propane-1,2-diol + Nicotinamide adenine dinucleotide  (cytosol)
   Genes: gldA [b3945]

128. Glycerophosphodiester phosphodiesterase (Glycerophosphocholine), EC 3.1.4.2, 3.1.4.46
   Sn-Glycero-3-phosphocholine + H2O → Choline + Glycerol 3-phosphate + H+  (cytosol)
   Genes: ugpQ [b3449]

129. Glycerophosphodiester phosphodiesterase (Glycerophosphocholine), EC 3.1.4.2, 3.1.4.46
   Sn-Glycero-3-phosphocholine + H2O → Choline + Glycerol 3-phosphate + H+  (periplasm)
   Genes: glpQ [b2239]

130. Glycerophosphodiester phosphodiesterase (Glycerophosphoserine), EC 3.1.4.46
   Glycerophosphoserine + H2O → Glycerol 3-phosphate + H+ + L-Serine  (cytosol)
   Genes: ugpQ [b3449]

131. Glycerophosphodiester phosphodiesterase (Glycerophosphoserine), EC 3.1.4.46
   Glycerophosphoserine + H2O → Glycerol 3-phosphate + H+ + L-Serine  (periplasm)
   Genes: glpQ [b2239]

132. Glycerophosphodiester phosphodiesterase (Glycerophosphoinositol), EC 3.1.4.44
   Sn-Glycero-3-phospho-1-inositol + H2O → Glycerol 3-phosphate + H+ + Myo-Inositol  (cytosol)
   Genes: ugpQ [b3449]

133. Glycerophosphodiester phosphodiesterase (Glycerophosphoinositol), EC 3.1.4.44
   Sn-Glycero-3-phospho-1-inositol + H2O → Glycerol 3-phosphate + H+ + Myo-Inositol  (periplasm)
   Genes: glpQ [b2239]

134. Lysophospholipase L2 (2-acylglycerophosphotidate, n-C12:0), EC 3.1.1.5
   2-dodecanoyl-sn-glycerol 3-phosphate + H2O → Dodecanoate (n-C12:0) + Glycerol 3-phosphate + 2 H+  (cytosol)
   Genes: pldB [b3825]

135. Lysophospholipase L2 (2-acylglycerophosphotidate, n-C14:0), EC 3.1.1.5
   2-tetradecanoyl-sn-glycerol 3-phosphate + H2O → Glycerol 3-phosphate + 2 H+ + Tetradecanoate (n-C14:0)  (cytosol)
   Genes: pldB [b3825]

136. Lysophospholipase L2 (2-acylglycerophosphotidate, n-C14:1), EC 3.1.1.5
   2-tetradec-7-enoyl-sn-glycerol 3-phosphate + H2O → Glycerol 3-phosphate + 2 H+ + Tetradecenoate (n-C14:1)  (cytosol)
   Genes: pldB [b3825]

137. Lysophospholipase L2 (2-acylglycerophosphotidate, n-C16:0), EC 3.1.1.5
   2-hexadecanoyl-sn-glycerol 3-phosphate + H2O → Glycerol 3-phosphate + 2 H+ + Hexadecanoate (n-C16:0)  (cytosol)
   Genes: pldB [b3825]

138. Lysophospholipase L2 (2-acylglycerophosphotidate, n-C16:1)
   2-hexadec-9-enoyl-sn-glycerol 3-phosphate + H2O → Glycerol 3-phosphate + 2 H+ + Hexadecenoate (n-C16:1)  (cytosol)
   Genes: pldB [b3825]

139. Lysophospholipase L2 (2-acylglycerophosphotidate, n-C18:0), EC 3.1.1.5
   2-octadecanoyl-sn-glycerol 3-phosphate + H2O → Glycerol 3-phosphate + 2 H+ + Octadecanoate (n-C18:0)  (cytosol)
   Genes: pldB [b3825]

140. Lysophospholipase L2 (2-acylglycerophosphotidate, n-C18:1)
   2-octadec-11-enoyl-sn-glycerol 3-phosphate + H2O → Glycerol 3-phosphate + 2 H+ + Octadecenoate (n-C18:1)  (cytosol)
   Genes: pldB [b3825]

141. Lysophospholipase L2 (2-acylglycerophosphoethanolamine, n-C12:0)
   2-Acyl-sn-glycero-3-phosphoethanolamine (n-C12:0) + H2O → Dodecanoate (n-C12:0) + Sn-Glycero-3-phosphoethanolamine + H+  (cytosol)
   Genes: pldB [b3825]

142. Lysophospholipase L2 (2-acylglycerophosphoethanolamine, n-C14:0)
   2-Acyl-sn-glycero-3-phosphoethanolamine (n-C14:0) + H2O → Sn-Glycero-3-phosphoethanolamine + H+ + Tetradecanoate (n-C14:0)  (cytosol)
   Genes: pldB [b3825]

143. Lysophospholipase L2 (2-acylglycerophosphoethanolamine, n-C14:1)
   2-Acyl-sn-glycero-3-phosphoethanolamine (n-C14:1) + H2O → Sn-Glycero-3-phosphoethanolamine + H+ + Tetradecenoate (n-C14:1)  (cytosol)
   Genes: pldB [b3825]

144. Lysophospholipase L2 (2-acylglycerophosphoethanolamine, n-C16:0), EC 3.1.1.5
   2-Acyl-sn-glycero-3-phosphoethanolamine (n-C16:0) + H2O → Sn-Glycero-3-phosphoethanolamine + H+ + Hexadecanoate (n-C16:0)  (cytosol)
   Genes: pldB [b3825]

145. Lysophospholipase L2 (2-acylglycerophosphoethanolamine, n-C16:1)
   2-Acyl-sn-glycero-3-phosphoethanolamine (n-C16:1) + H2O → Sn-Glycero-3-phosphoethanolamine + H+ + Hexadecenoate (n-C16:1)  (cytosol)
   Genes: pldB [b3825]

146. Lysophospholipase L2 (2-acylglycerophosphoethanolamine, n-C18:0), EC 3.1.1.5
   2-Acyl-sn-glycero-3-phosphoethanolamine (n-C18:0) + H2O → Sn-Glycero-3-phosphoethanolamine + H+ + Octadecanoate (n-C18:0)  (cytosol)
   Genes: pldB [b3825]

147. Lysophospholipase L2 (2-acylglycerophosphoethanolamine, n-C18:1)
   2-Acyl-sn-glycero-3-phosphoethanolamine (n-C18:1) + H2O → Sn-Glycero-3-phosphoethanolamine + H+ + Octadecenoate (n-C18:1)  (cytosol)
   Genes: pldB [b3825]

148. Lysophospholipase L2 (2-acylglycerophosphoglycerol, n-C12:0)
   2-Acyl-sn-glycero-3-phosphoglycerol (n-C12:0) + H2O → Dodecanoate (n-C12:0) + Glycerophosphoglycerol + H+  (cytosol)
   Genes: pldB [b3825]

149. Lysophospholipase L2 (2-acylglycerophosphoglycerol, n-C14:0)
   2-Acyl-sn-glycero-3-phosphoglycerol (n-C14:0) + H2O → Glycerophosphoglycerol + H+ + Tetradecanoate (n-C14:0)  (cytosol)
   Genes: pldB [b3825]

150. Lysophospholipase L2 (2-acylglycerophosphoglycerol, n-C14:1)
   2-Acyl-sn-glycero-3-phosphoglycerol (n-C14:1) + H2O → Glycerophosphoglycerol + H+ + Tetradecenoate (n-C14:1)  (cytosol)
   Genes: pldB [b3825]

151. Lysophospholipase L2 (2-acylglycerophosphoglycerol, n-C16:0)
   2-Acyl-sn-glycero-3-phosphoglycerol (n-C16:0) + H2O → Glycerophosphoglycerol + H+ + Hexadecanoate (n-C16:0)  (cytosol)
   Genes: pldB [b3825]

152. Lysophospholipase L2 (2-acylglycerophosphoglycerol, n-C16:1)
   2-Acyl-sn-glycero-3-phosphoglycerol (n-C16:1) + H2O → Glycerophosphoglycerol + H+ + Hexadecenoate (n-C16:1)  (cytosol)
   Genes: pldB [b3825]

153. Lysophospholipase L2 (2-acylglycerophosphoglycerol, n-C18:0)
   2-Acyl-sn-glycero-3-phosphoglycerol (n-C18:0) + H2O → Glycerophosphoglycerol + H+ + Octadecanoate (n-C18:0)  (cytosol)
   Genes: pldB [b3825]

154. Lysophospholipase L2 (2-acylglycerophosphoglycerol, n-C18:1)
   2-Acyl-sn-glycero-3-phosphoglycerol (n-C18:1) + H2O → Glycerophosphoglycerol + H+ + Octadecenoate (n-C18:1)  (cytosol)
   Genes: pldB [b3825]

155. Phosphatidylglycerol phosphate phosphatase (periplasm, n-C14:0), EC 3.1.3.27
   H2O + Phosphatidylglycerophosphate (didodecanoyl, n-C12:0) → Phosphatidylglycerol (didodecanoyl, n-C12:0) + Phosphate  (periplasm)
   Genes: pgpA [b0418] or pgpB [b1278]

156. Cardiolipin synthase (periplasmic, n-C12:0)
   2 Phosphatidylglycerol (didodecanoyl, n-C12:0) ⇌ Cardiolipin (tetradodecanoyl, n-C12:0) + Glycerol  (periplasm)
   Genes: clsB [b0789] or clsA [b1249]

157. Cardiolipin hydrolase (periplasm, n-C12:0)
   Cardiolipin (tetradodecanoyl, n-C12:0) + H2O → H+ + 1,2-didodecanoyl-sn-glycerol 3-phosphate + Phosphatidylglycerol (didodecanoyl, n-C12:0)  (periplasm)

158. Phosphatidate phosphatase (periplasmic, n-C12:0)
   H2O + 1,2-didodecanoyl-sn-glycerol 3-phosphate → 1,2-Diacyl-sn-glycerol (didodecanoyl, n-C12:0) + Phosphate  (periplasm)
   Genes: pgpB [b1278]

159. Phospholipase A1 (phosphatidate, n-C12:0) (periplasm), EC 3.1.1.32
   H2O + 1,2-didodecanoyl-sn-glycerol 3-phosphate → 2-dodecanoyl-sn-glycerol 3-phosphate + Dodecanoate (n-C12:0)  (periplasm)
   Genes: pldA [b3821]

160. Phospholipase A2 (phosphatidate, n-C12:0) (periplasm), EC 3.1.1.4
   H2O + 1,2-didodecanoyl-sn-glycerol 3-phosphate → 1-dodecanoyl-sn-glycerol 3-phosphate + Dodecanoate (n-C12:0) + H+  (periplasm)
   Genes: pldA [b3821]

161. Lysophospholipase L1 (2-acylglycerophosphotidate, n-C12:0) (periplasm), EC 3.1.1.5
   1-dodecanoyl-sn-glycerol 3-phosphate + H2O → Dodecanoate (n-C12:0) + Glycerol 3-phosphate + H+  (periplasm)
   Genes: tesA [b0494]

162. Phospholipase A1 (phosphatidylglycerol, n-C12:0) (periplasm)
   H2O + Phosphatidylglycerol (didodecanoyl, n-C12:0) → 2-Acyl-sn-glycero-3-phosphoglycerol (n-C12:0) + Dodecanoate (n-C12:0) + H+  (periplasm)
   Genes: pldA [b3821]

163. Phospholipase A2 (phosphatidylglycerol, n-C12:0) (periplasm)
   H2O + Phosphatidylglycerol (didodecanoyl, n-C12:0) → 1-Acyl-sn-glycero-3-phosphoglycerol (n-C12:0) + Dodecanoate (n-C12:0) + H+  (periplasm)
   Genes: pldA [b3821]

164. Lysophospholipase L1 (2-acylglycerophosphoglycerol, n-C12:0) (periplasm)
   1-Acyl-sn-glycero-3-phosphoglycerol (n-C12:0) + H2O → Dodecanoate (n-C12:0) + Glycerophosphoglycerol + H+  (periplasm)
   Genes: tesA [b0494]

165. Glycerophosphodiester phosphodiesterase (Glycerophosphoglycerol), EC 3.1.4.46
   Glycerophosphoglycerol + H2O → Glycerol 3-phosphate + Glycerol + H+  (periplasm)
   Genes: glpQ [b2239]

166. Cardiolipin synthase (periplasmic, n-C14:0)
   2 Phosphatidylglycerol (ditetradecanoyl, n-C14:0) ⇌ Cardiolipin (tetratetradecanoyl, n-C14:0) + Glycerol  (periplasm)
   Genes: clsA [b1249] or clsB [b0789]

167. Cardiolipin hydrolase (periplasm, n-C14:0)
   Cardiolipin (tetratetradecanoyl, n-C14:0) + H2O → H+ + 1,2-ditetradecanoyl-sn-glycerol 3-phosphate + Phosphatidylglycerol (ditetradecanoyl, n-C14:0)  (periplasm)

168. Phosphatidate phosphatase (periplasmic, n-C14:0)
   H2O + 1,2-ditetradecanoyl-sn-glycerol 3-phosphate → 1,2-Diacyl-sn-glycerol (ditetradecanoyl, n-C14:0) + Phosphate  (periplasm)
   Genes: pgpB [b1278]

169. Phospholipase A1 (phosphatidate, n-C14:0) (periplasm), EC 3.1.1.32
   H2O + 1,2-ditetradecanoyl-sn-glycerol 3-phosphate → 2-tetradecanoyl-sn-glycerol 3-phosphate + Tetradecanoate (n-C14:0)  (periplasm)
   Genes: pldA [b3821]

170. Phospholipase A2 (phosphatidate, n-C14:0) (periplasm), EC 3.1.1.4
   H2O + 1,2-ditetradecanoyl-sn-glycerol 3-phosphate → 1-tetradecanoyl-sn-glycerol 3-phosphate + H+ + Tetradecanoate (n-C14:0)  (periplasm)
   Genes: pldA [b3821]

171. Lysophospholipase L1 (2-acylglycerophosphotidate, n-C14:0) (periplasm), EC 3.1.1.5
   1-tetradecanoyl-sn-glycerol 3-phosphate + H2O → Glycerol 3-phosphate + H+ + Tetradecanoate (n-C14:0)  (periplasm)
   Genes: tesA [b0494]

172. Phospholipase A1 (phosphatidylglycerol, n-C14:0) (periplasm)
   H2O + Phosphatidylglycerol (ditetradecanoyl, n-C14:0) → 2-Acyl-sn-glycero-3-phosphoglycerol (n-C14:0) + H+ + Tetradecanoate (n-C14:0)  (periplasm)
   Genes: pldA [b3821]

173. Phospholipase A2 (phosphatidylglycerol, n-C14:0) (periplasm)
   H2O + Phosphatidylglycerol (ditetradecanoyl, n-C14:0) → 1-Acyl-sn-glycero-3-phosphoglycerol (n-C14:0) + H+ + Tetradecanoate (n-C14:0)  (periplasm)
   Genes: pldA [b3821]

174. Lysophospholipase L1 (2-acylglycerophosphoglycerol, n-C14:0) (periplasm)
   1-Acyl-sn-glycero-3-phosphoglycerol (n-C14:0) + H2O → Glycerophosphoglycerol + H+ + Tetradecanoate (n-C14:0)  (periplasm)
   Genes: tesA [b0494]

175. Cardiolipin synthase (periplasmic, n-C14:1)
   2 Phosphatidylglycerol (ditetradec-7-enoyl, n-C14:1) ⇌ Cardiolipin (tetratetradec-7-enoyl, n-C14:1) + Glycerol  (periplasm)
   Genes: clsA [b1249] or clsB [b0789]

176. Cardiolipin hydrolase (periplasm, n-C14:1)
   Cardiolipin (tetratetradec-7-enoyl, n-C14:1) + H2O → H+ + 1,2-ditetradec-7-enoyl-sn-glycerol 3-phosphate + Phosphatidylglycerol (ditetradec-7-enoyl, n-C14:1)  (periplasm)

177. Phosphatidate phosphatase (periplasmic, n-C14:1)
   H2O + 1,2-ditetradec-7-enoyl-sn-glycerol 3-phosphate → 1,2-Diacyl-sn-glycerol (ditetradec-7-enoyl, n-C14:1) + Phosphate  (periplasm)
   Genes: pgpB [b1278]

178. Phospholipase A1 (phosphatidate, n-C14:1) (periplasm), EC 3.1.1.32
   H2O + 1,2-ditetradec-7-enoyl-sn-glycerol 3-phosphate → 2-tetradec-7-enoyl-sn-glycerol 3-phosphate + Tetradecenoate (n-C14:1)  (periplasm)
   Genes: pldA [b3821]

179. Phospholipase A2 (phosphatidate, n-C14:1) (periplasm), EC 3.1.1.4
   H2O + 1,2-ditetradec-7-enoyl-sn-glycerol 3-phosphate → 1-tetradec-7-enoyl-sn-glycerol 3-phosphate + H+ + Tetradecenoate (n-C14:1)  (periplasm)
   Genes: pldA [b3821]

180. Lysophospholipase L1 (2-acylglycerophosphotidate, n-C14:1) (periplasm), EC 3.1.1.5
   1-tetradec-7-enoyl-sn-glycerol 3-phosphate + H2O → Glycerol 3-phosphate + H+ + Tetradecenoate (n-C14:1)  (periplasm)
   Genes: tesA [b0494]

181. Phospholipase A1 (phosphatidylglycerol, n-C14:1) (periplasm)
   H2O + Phosphatidylglycerol (ditetradec-7-enoyl, n-C14:1) → 2-Acyl-sn-glycero-3-phosphoglycerol (n-C14:1) + H+ + Tetradecenoate (n-C14:1)  (periplasm)
   Genes: pldA [b3821]

182. Phospholipase A2 (phosphatidylglycerol, n-C14:1) (periplasm)
   H2O + Phosphatidylglycerol (ditetradec-7-enoyl, n-C14:1) → 1-Acyl-sn-glycero-3-phosphoglycerol (n-C14:1) + H+ + Tetradecenoate (n-C14:1)  (periplasm)
   Genes: pldA [b3821]

183. Lysophospholipase L1 (2-acylglycerophosphoglycerol, n-C14:1) (periplasm)
   1-Acyl-sn-glycero-3-phosphoglycerol (n-C14:1) + H2O → Glycerophosphoglycerol + H+ + Tetradecenoate (n-C14:1)  (periplasm)
   Genes: tesA [b0494]

184. Cardiolipin synthase (periplasmic, n-C16:0)
   2 Phosphatidylglycerol (dihexadecanoyl, n-C16:0) ⇌ Cardiolipin (tetrahexadecanoyl, n-C16:0) + Glycerol  (periplasm)
   Genes: clsB [b0789] or clsA [b1249]

185. Cardiolipin hydrolase (periplasm, n-C16:0)
   Cardiolipin (tetrahexadecanoyl, n-C16:0) + H2O → H+ + 1,2-dihexadecanoyl-sn-glycerol 3-phosphate + Phosphatidylglycerol (dihexadecanoyl, n-C16:0)  (periplasm)

186. Phosphatidate phosphatase (periplasmic, n-C16:0), EC 3.1.3.4
   H2O + 1,2-dihexadecanoyl-sn-glycerol 3-phosphate → 1,2-Diacyl-sn-glycerol (dihexadecanoyl, n-C16:0) + Phosphate  (periplasm)
   Genes: pgpB [b1278]

187. Phospholipase A1 (phosphatidate, n-C16:0) (periplasm), EC 3.1.1.32
   H2O + 1,2-dihexadecanoyl-sn-glycerol 3-phosphate → 2-hexadecanoyl-sn-glycerol 3-phosphate + Hexadecanoate (n-C16:0)  (periplasm)
   Genes: pldA [b3821]

188. Phospholipase A2 (phosphatidate, n-C16:0) (periplasm), EC 3.1.1.4
   H2O + 1,2-dihexadecanoyl-sn-glycerol 3-phosphate → 1-hexadecanoyl-sn-glycerol 3-phosphate + H+ + Hexadecanoate (n-C16:0)  (periplasm)
   Genes: pldA [b3821]

189. Lysophospholipase L1 (2-acylglycerophosphotidate, n-C16:0) (periplasm), EC 3.1.1.5
   1-hexadecanoyl-sn-glycerol 3-phosphate + H2O → Glycerol 3-phosphate + H+ + Hexadecanoate (n-C16:0)  (periplasm)
   Genes: tesA [b0494]

190. Apolipoprotein N-acyltransferase (phosphatidylglycerol, periplasm)
   Applipoprotein + Phosphatidylglycerol (dihexadecanoyl, n-C16:0) → 2-Acyl-sn-glycero-3-phosphoglycerol (n-C16:0) + Lipoprotein  (periplasm)
   Genes: lpp [b1677] and lnt [b0657]

191. Phospholipase A1 (phosphatidylglycerol, n-C16:0) (periplasm)
   H2O + Phosphatidylglycerol (dihexadecanoyl, n-C16:0) → 2-Acyl-sn-glycero-3-phosphoglycerol (n-C16:0) + H+ + Hexadecanoate (n-C16:0)  (periplasm)
   Genes: pldA [b3821]

192. Phospholipase A2 (phosphatidylglycerol, n-C16:0) (periplasm)
   H2O + Phosphatidylglycerol (dihexadecanoyl, n-C16:0) → 1-Acyl-sn-glycero-3-phosphoglycerol (n-C16:0) + H+ + Hexadecanoate (n-C16:0)  (periplasm)
   Genes: pldA [b3821]

193. Lysophospholipase L1 (2-acylglycerophosphoglycerol, n-C16:0) (periplasm)
   1-Acyl-sn-glycero-3-phosphoglycerol (n-C16:0) + H2O → Glycerophosphoglycerol + H+ + Hexadecanoate (n-C16:0)  (periplasm)
   Genes: tesA [b0494]

194. Cardiolipin synthase (periplasmic, n-C16:1)
   2 Phosphatidylglycerol (dihexadec-9-enoyl, n-C16:1) ⇌ Cardiolipin (tetrahexadec-9-enoyl, n-C16:1) + Glycerol  (periplasm)
   Genes: clsA [b1249] or clsB [b0789]

195. Cardiolipin hydrolase (periplasm, n-C16:1)
   Cardiolipin (tetrahexadec-9-enoyl, n-C16:1) + H2O → H+ + 1,2-dihexadec-9-enoyl-sn-glycerol 3-phosphate + Phosphatidylglycerol (dihexadec-9-enoyl, n-C16:1)  (periplasm)

196. Phosphatidate phosphatase (periplasmic, n-C16:1)
   H2O + 1,2-dihexadec-9-enoyl-sn-glycerol 3-phosphate → 1,2-Diacyl-sn-glycerol (dihexadec-9-enoyl, n-C16:1) + Phosphate  (periplasm)
   Genes: pgpB [b1278]

197. Phospholipase A1 (phosphatidate, n-C16:1) (periplasm)
   H2O + 1,2-dihexadec-9-enoyl-sn-glycerol 3-phosphate → 2-hexadec-9-enoyl-sn-glycerol 3-phosphate + Hexadecenoate (n-C16:1)  (periplasm)
   Genes: pldA [b3821]

198. Phospholipase A2 (phosphatidate, n-C16:1) (periplasm)
   H2O + 1,2-dihexadec-9-enoyl-sn-glycerol 3-phosphate → 1-hexadec-9-enoyl-sn-glycerol 3-phosphate + H+ + Hexadecenoate (n-C16:1)  (periplasm)
   Genes: pldA [b3821]

199. Lysophospholipase L1 (2-acylglycerophosphotidate, n-C16:1) (periplasm)
   1-hexadec-9-enoyl-sn-glycerol 3-phosphate + H2O → Glycerol 3-phosphate + H+ + Hexadecenoate (n-C16:1)  (periplasm)
   Genes: tesA [b0494]

200. Phospholipase A1 (phosphatidylglycerol, n-C16:1) (periplasm)
   H2O + Phosphatidylglycerol (dihexadec-9-enoyl, n-C16:1) → 2-Acyl-sn-glycero-3-phosphoglycerol (n-C16:1) + H+ + Hexadecenoate (n-C16:1)  (periplasm)
   Genes: pldA [b3821]

201. Phospholipase A2 (phosphatidylglycerol, n-C16:1) (periplasm)
   H2O + Phosphatidylglycerol (dihexadec-9-enoyl, n-C16:1) → 1-Acyl-sn-glycero-3-phosphoglycerol (n-C16:1) + H+ + Hexadecenoate (n-C16:1)  (periplasm)
   Genes: pldA [b3821]

202. Lysophospholipase L1 (2-acylglycerophosphoglycerol, n-C16:1) (periplasm)
   1-Acyl-sn-glycero-3-phosphoglycerol (n-C16:1) + H2O → Glycerophosphoglycerol + H+ + Hexadecenoate (n-C16:1)  (periplasm)
   Genes: tesA [b0494]

203. Cardiolipin synthase (periplasmic, n-C18:0)
   2 Phosphatidylglycerol (dioctadecanoyl, n-C18:0) ⇌ Cardiolipin (tetraoctadecanoyl, n-C18:0) + Glycerol  (periplasm)
   Genes: clsA [b1249] or clsB [b0789]

204. Cardiolipin hydrolase (periplasm, n-C18:0)
   Cardiolipin (tetraoctadecanoyl, n-C18:0) + H2O → H+ + 1,2-dioctadecanoyl-sn-glycerol 3-phosphate + Phosphatidylglycerol (dioctadecanoyl, n-C18:0)  (periplasm)

205. Phosphatidate phosphatase (periplasmic, n-C18:0)
   H2O + 1,2-dioctadecanoyl-sn-glycerol 3-phosphate → 1,2-Diacyl-sn-glycerol (dioctadecanoyl, n-C18:0) + Phosphate  (periplasm)
   Genes: pgpB [b1278]

206. Phospholipase A1 (phosphatidate, n-C18:0) (periplasm), EC 3.1.1.32
   H2O + 1,2-dioctadecanoyl-sn-glycerol 3-phosphate → 2-octadecanoyl-sn-glycerol 3-phosphate + Octadecanoate (n-C18:0)  (periplasm)
   Genes: pldA [b3821]

207. Phospholipase A2 (phosphatidate, n-C18:0) (periplasm), EC 3.1.1.4
   H2O + 1,2-dioctadecanoyl-sn-glycerol 3-phosphate → 1-octadecanoyl-sn-glycerol 3-phosphate + H+ + Octadecanoate (n-C18:0)  (periplasm)
   Genes: pldA [b3821]

208. Lysophospholipase L1 (2-acylglycerophosphotidate, n-C18:0) (periplasm), EC 3.1.1.5
   1-octadecanoyl-sn-glycerol 3-phosphate + H2O → Glycerol 3-phosphate + H+ + Octadecanoate (n-C18:0)  (periplasm)
   Genes: tesA [b0494]

209. Phospholipase A1 (phosphatidylglycerol, n-C18:0) (periplasm)
   H2O + Phosphatidylglycerol (dioctadecanoyl, n-C18:0) → 2-Acyl-sn-glycero-3-phosphoglycerol (n-C18:0) + H+ + Octadecanoate (n-C18:0)  (periplasm)
   Genes: pldA [b3821]

210. Phospholipase A2 (phosphatidylglycerol, n-C18:0) (periplasm)
   H2O + Phosphatidylglycerol (dioctadecanoyl, n-C18:0) → 1-Acyl-sn-glycero-3-phosphoglycerol (n-C18:0) + H+ + Octadecanoate (n-C18:0)  (periplasm)
   Genes: pldA [b3821]

211. Lysophospholipase L1 (2-acylglycerophosphoglycerol, n-C18:0) (periplasm)
   1-Acyl-sn-glycero-3-phosphoglycerol (n-C18:0) + H2O → Glycerophosphoglycerol + H+ + Octadecanoate (n-C18:0)  (periplasm)
   Genes: tesA [b0494]

212. Cardiolipin synthase (periplasmic, n-C18:1)
   2 Phosphatidylglycerol (dioctadec-11-enoyl, n-C18:1) ⇌ Cardiolipin (tetraoctadec-11-enoyl, n-C18:1) + Glycerol  (periplasm)
   Genes: clsA [b1249] or clsB [b0789]

213. Cardiolipin hydrolase (periplasm, n-C18:1)
   Cardiolipin (tetraoctadec-11-enoyl, n-C18:1) + H2O → H+ + 1,2-dioctadec-11-enoyl-sn-glycerol 3-phosphate + Phosphatidylglycerol (dioctadec-11-enoyl, n-C18:1)  (periplasm)

214. Phosphatidate phosphatase (periplasmic, n-C18:1)
   H2O + 1,2-dioctadec-11-enoyl-sn-glycerol 3-phosphate → 1,2-Diacyl-sn-glycerol (dioctadec-11-enoyl, n-C18:1) + Phosphate  (periplasm)
   Genes: pgpB [b1278]

215. Phospholipase A1 (phosphatidate, n-C18:1) (periplasm)
   H2O + 1,2-dioctadec-11-enoyl-sn-glycerol 3-phosphate → 2-octadec-11-enoyl-sn-glycerol 3-phosphate + Octadecenoate (n-C18:1)  (periplasm)
   Genes: pldA [b3821]

216. Phospholipase A2 (phosphatidate, n-C18:1) (periplasm)
   H2O + 1,2-dioctadec-11-enoyl-sn-glycerol 3-phosphate → 1-octadec-11-enoyl-sn-glycerol 3-phosphate + H+ + Octadecenoate (n-C18:1)  (periplasm)
   Genes: pldA [b3821]

217. Lysophospholipase L1 (2-acylglycerophosphotidate, n-C18:1) (periplasm)
   1-octadec-11-enoyl-sn-glycerol 3-phosphate + H2O → Glycerol 3-phosphate + H+ + Octadecenoate (n-C18:1)  (periplasm)
   Genes: tesA [b0494]

218. Phospholipase A1 (phosphatidylglycerol, n-C18:1) (periplasm)
   H2O + Phosphatidylglycerol (dioctadec-11-enoyl, n-C18:1) → 2-Acyl-sn-glycero-3-phosphoglycerol (n-C18:1) + H+ + Octadecenoate (n-C18:1)  (periplasm)
   Genes: pldA [b3821]

219. Phospholipase A2 (phosphatidylglycerol, n-C18:1) (periplasm)
   H2O + Phosphatidylglycerol (dioctadec-11-enoyl, n-C18:1) → 1-Acyl-sn-glycero-3-phosphoglycerol (n-C18:1) + H+ + Octadecenoate (n-C18:1)  (periplasm)
   Genes: pldA [b3821]

220. Lysophospholipase L1 (2-acylglycerophosphoglycerol, n-C18:1) (periplasm)
   1-Acyl-sn-glycero-3-phosphoglycerol (n-C18:1) + H2O → Glycerophosphoglycerol + H+ + Octadecenoate (n-C18:1)  (periplasm)
   Genes: tesA [b0494]

221. Phosphatidylglycerol phosphate phosphatase (periplasm, n-C14:0)
   H2O + Phosphatidylglycerophosphate (ditetradecanoyl, n-C14:0) → Phosphatidylglycerol (ditetradecanoyl, n-C14:0) + Phosphate  (periplasm)
   Genes: pgpA [b0418] or pgpB [b1278]

222. Phosphatidylglycerol phosphate phosphatase (periplasm, n-C14:1)
   H2O + Phosphatidylglycerophosphate (ditetradec-7-enoyl, n-C14:1) → Phosphatidylglycerol (ditetradec-7-enoyl, n-C14:1) + Phosphate  (periplasm)
   Genes: pgpA [b0418] or pgpB [b1278]

223. Phosphatidylglycerol phosphate phosphatase (periplasm, n-C16:0), EC 3.1.3.27
   H2O + Phosphatidylglycerophosphate (dihexadecanoyl, n-C16:0) → Phosphatidylglycerol (dihexadecanoyl, n-C16:0) + Phosphate  (periplasm)
   Genes: pgpA [b0418] or pgpB [b1278]

224. Phosphatidylglycerol phosphate phosphatase (periplasm, n-C16:1), EC 3.1.3.27
   H2O + Phosphatidylglycerophosphate (dihexadec-9-enoyl, n-C16:1) → Phosphatidylglycerol (dihexadec-9-enoyl, n-C16:1) + Phosphate  (periplasm)
   Genes: pgpA [b0418] or pgpB [b1278]

225. Phosphatidylglycerol phosphate phosphatase (periplasm, n-C18:0), EC 3.1.3.27
   H2O + Phosphatidylglycerophosphate (dioctadecanoyl, n-C18:0) → Phosphatidylglycerol (dioctadecanoyl, n-C18:0) + Phosphate  (periplasm)
   Genes: pgpA [b0418] or pgpB [b1278]

226. Phosphatidylglycerol phosphate phosphatase (periplasm, n-C18:1), EC 3.1.3.27
   H2O + Phosphatidylglycerophosphate (dioctadec-11-enoyl, n-C18:1) → Phosphatidylglycerol (dioctadec-11-enoyl, n-C18:1) + Phosphate  (periplasm)
   Genes: pgpA [b0418] or pgpB [b1278]

227. Phospholipase A1 (phosphatidylethanolamine, n-C12:0) (periplasm)
   H2O + Phosphatidylethanolamine (didodecanoyl, n-C12:0) → 2-Acyl-sn-glycero-3-phosphoethanolamine (n-C12:0) + Dodecanoate (n-C12:0) + H+  (periplasm)
   Genes: pldA [b3821]

228. Phospholipase A1 (phosphatidylethanolamine, n-C14:0) (periplasm)
   H2O + Phosphatidylethanolamine (ditetradecanoyl, n-C14:0) → 2-Acyl-sn-glycero-3-phosphoethanolamine (n-C14:0) + H+ + Tetradecanoate (n-C14:0)  (periplasm)
   Genes: pldA [b3821]

229. Phospholipase A1 (phosphatidylethanolamine, n-C14:1) (periplasm)
   H2O + Phosphatidylethanolamine (ditetradec-7-enoyl, n-C14:1) → 2-Acyl-sn-glycero-3-phosphoethanolamine (n-C14:1) + H+ + Tetradecenoate (n-C14:1)  (periplasm)
   Genes: pldA [b3821]

230. Phospholipase A1 (phosphatidylethanolamine, n-C16:0) (periplasm), EC 3.1.1.32
   H2O + Phosphatidylethanolamine (dihexadecanoyl, n-C16:0) → 2-Acyl-sn-glycero-3-phosphoethanolamine (n-C16:0) + H+ + Hexadecanoate (n-C16:0)  (periplasm)
   Genes: pldA [b3821]

231. Phospholipase A1 (phosphatidylethanolamine, n-C16:1) (periplasm)
   H2O + Phosphatidylethanolamine (dihexadec-9enoyl, n-C16:1) → 2-Acyl-sn-glycero-3-phosphoethanolamine (n-C16:1) + H+ + Hexadecenoate (n-C16:1)  (periplasm)
   Genes: pldA [b3821]

232. Phospholipase A1 (phosphatidylethanolamine, n-C18:0) (periplasm), EC 3.1.1.32
   H2O + Phosphatidylethanolamine (dioctadecanoyl, n-C18:0) → 2-Acyl-sn-glycero-3-phosphoethanolamine (n-C18:0) + H+ + Octadecanoate (n-C18:0)  (periplasm)
   Genes: pldA [b3821]

233. Phospholipase A1 (phosphatidylethanolamine, n-C18:1) (periplasm)
   H2O + Phosphatidylethanolamine (dioctadec-11-enoyl, n-C18:1) → 2-Acyl-sn-glycero-3-phosphoethanolamine (n-C18:1) + H+ + Octadecenoate (n-C18:1)  (periplasm)
   Genes: pldA [b3821]

234. Phospholipase A2 (phosphatidylethanolamine, n-C12:0) (periplasm)
   H2O + Phosphatidylethanolamine (didodecanoyl, n-C12:0) → 1-Acyl-sn-glycero-3-phosphoethanolamine (n-C12:0) + Dodecanoate (n-C12:0) + H+  (periplasm)
   Genes: pldA [b3821]

235. Lysophospholipase L1 (2-acylglycerophosphoethanolamine, n-C12:0) (periplasm)
   1-Acyl-sn-glycero-3-phosphoethanolamine (n-C12:0) + H2O → Dodecanoate (n-C12:0) + Sn-Glycero-3-phosphoethanolamine + H+  (periplasm)
   Genes: tesA [b0494]

236. Glycerophosphodiester phosphodiesterase (Glycerophosphoethanolamine), EC 3.1.4.2, 3.1.4.46
   Sn-Glycero-3-phosphoethanolamine + H2O → Ethanolamine + Glycerol 3-phosphate + H+  (periplasm)
   Genes: glpQ [b2239]

237. Phospholipase A2 (phosphatidylethanolamine, n-C14:0) (periplasm)
   H2O + Phosphatidylethanolamine (ditetradecanoyl, n-C14:0) → 1-Acyl-sn-glycero-3-phosphoethanolamine (n-C14:0) + H+ + Tetradecanoate (n-C14:0)  (periplasm)
   Genes: pldA [b3821]

238. Lysophospholipase L1 (2-acylglycerophosphoethanolamine, n-C14:0) (periplasm)
   1-Acyl-sn-glycero-3-phosphoethanolamine (n-C14:0) + H2O → Sn-Glycero-3-phosphoethanolamine + H+ + Tetradecanoate (n-C14:0)  (periplasm)
   Genes: tesA [b0494]

239. Phospholipase A2 (phosphatidylethanolamine, n-C14:1) (periplasm)
   H2O + Phosphatidylethanolamine (ditetradec-7-enoyl, n-C14:1) → 1-Acyl-sn-glycero-3-phosphoethanolamine (n-C14:1) + H+ + Tetradecenoate (n-C14:1)  (periplasm)
   Genes: pldA [b3821]

240. Lysophospholipase L1 (2-acylglycerophosphoethanolamine, n-C14:1) (periplasm)
   1-Acyl-sn-glycero-3-phosphoethanolamine (n-C14:1) + H2O → Sn-Glycero-3-phosphoethanolamine + H+ + Tetradecenoate (n-C14:1)  (periplasm)
   Genes: tesA [b0494]

241. Phospholipase A2 (phosphatidylethanolamine, n-C16:0) (periplasm)
   H2O + Phosphatidylethanolamine (dihexadecanoyl, n-C16:0) → 1-Acyl-sn-glycero-3-phosphoethanolamine (n-C16:0) + H+ + Hexadecanoate (n-C16:0)  (periplasm)
   Genes: pldA [b3821]

242. Lysophospholipase L1 (2-acylglycerophosphoethanolamine, n-C16:0) (periplasm)
   1-Acyl-sn-glycero-3-phosphoethanolamine (n-C16:0) + H2O → Sn-Glycero-3-phosphoethanolamine + H+ + Hexadecanoate (n-C16:0)  (periplasm)
   Genes: tesA [b0494]

243. Phospholipase A2 (phosphatidylethanolamine, n-C16:1) (periplasm)
   H2O + Phosphatidylethanolamine (dihexadec-9enoyl, n-C16:1) → 1-Acyl-sn-glycero-3-phosphoethanolamine (n-C16:1) + H+ + Hexadecenoate (n-C16:1)  (periplasm)
   Genes: pldA [b3821]

244. Lysophospholipase L1 (2-acylglycerophosphoethanolamine, n-C16:1) (periplasm)
   1-Acyl-sn-glycero-3-phosphoethanolamine (n-C16:1) + H2O → Sn-Glycero-3-phosphoethanolamine + H+ + Hexadecenoate (n-C16:1)  (periplasm)
   Genes: tesA [b0494]

245. Phospholipase A2 (phosphatidylethanolamine, n-C18:0) (periplasm)
   H2O + Phosphatidylethanolamine (dioctadecanoyl, n-C18:0) → 1-Acyl-sn-glycero-3-phosphoethanolamine (n-C18:0) + H+ + Octadecanoate (n-C18:0)  (periplasm)
   Genes: pldA [b3821]

246. Lysophospholipase L1 (2-acylglycerophosphoethanolamine, n-C18:0) (periplasm)
   1-Acyl-sn-glycero-3-phosphoethanolamine (n-C18:0) + H2O → Sn-Glycero-3-phosphoethanolamine + H+ + Octadecanoate (n-C18:0)  (periplasm)
   Genes: tesA [b0494]

247. Phospholipase A2 (phosphatidylethanolamine, n-C18:1) (periplasm)
   H2O + Phosphatidylethanolamine (dioctadec-11-enoyl, n-C18:1) → 1-Acyl-sn-glycero-3-phosphoethanolamine (n-C18:1) + H+ + Octadecenoate (n-C18:1)  (periplasm)
   Genes: pldA [b3821]

248. Lysophospholipase L1 (2-acylglycerophosphoethanolamine, n-C18:1) (periplasm)
   1-Acyl-sn-glycero-3-phosphoethanolamine (n-C18:1) + H2O → Sn-Glycero-3-phosphoethanolamine + H+ + Octadecenoate (n-C18:1)  (periplasm)
   Genes: tesA [b0494]

Subsystem: Glycerophospholipid metabolism